AGORA2 Escherichia coli DEC7B: Miscellaneous
Organism: Escherichia coli DEC7B
15 reactions and 29 genes.

- ADP + beta-L-Aldose 1-phosphate ⇌ ADP-aldose + phosphate in the cytosol. ADP:alpha-D-aldose-1-phosphate adenylyltransferase, encoded by WP_001090361.1.
- Amide + H2O ⇌ R total + Ammonium in the cytosol. Amide hydrolase, encoded by WP_001298964.1 or ECDEC7B_RS04175.
- 2,3-bisphosphonato-D-glycerate(5-) + ATP + H+ ⇌ ADP + Cyclic 2,3-bisphospho-D-glycerate + phosphate in the cytosol. cyclic 2,3-diphosphoglycerate synthase, encoded by WP_001219242.1 or ECDEC7B_RS10200.
- L-arginine + Glyceraldehyde 3-phosphate ⇌ H+ + L-N2-(2-Carboxyethyl)arginine + phosphate in the cytosol. D-Glyceraldehyde 3-phosphate phosphatase, encoded by ECDEC7B_RS08005 or WP_000357259.1.
- CO2 + H2O ⇌ H+ + Bicarbonate in the cytosol. Carboxylic Acid Dissociation (EC 4.2.1.1), encoded by WP_000658652.1 or WP_000651599.1 or ECDEC7B_RS23025 or ECDEC7B_RS21740.
- Peptidylproline-(Omega=0) ⇌ Peptidylproline-(Omega=180) in the cytosol. Peptidylproline Cis-Trans-Isomerase (EC 5.2.1.8), encoded by WP_000861334.1 or WP_000969414.1.
- N-Substituted-Aminoacyl-tRNA + H2O → N-Substituted-Amino-Acid + tRNA in the cytosol. Aminoacyl-tRNA Aminoacylhydrolase (EC 3.1.1.29), encoded by ECDEC7B_RS04865.
- 2-Hydroxymethylnaphthalene + NAD+ ⇌ 2-Naphthaldehyde + H+ + NADH in the cytosol. alcohol:NAD+ oxidoreductase, encoded by WP_001058802.1 or ECDEC7B_RS06015 or ECDEC7B_RS21795 or ECDEC7B_RS17370 or ECDEC7B_RS02600 or ECDEC7B_RS16380 or WP_000741518.1.
- 1-Hydroxymethylnaphthalene + NAD+ ⇌ 1-Naphthaldehyde + H+ + NADH in the cytosol. alcohol:NAD+ oxidoreductase, encoded by WP_000741518.1 or ECDEC7B_RS16380 or ECDEC7B_RS17370 or ECDEC7B_RS02600 or WP_001058802.1 or ECDEC7B_RS06015 or ECDEC7B_RS21795.
- H2O + Phosphate monoester ⇌ H+ + alcohol + phosphate in the cytosol. Orthophosphoric-monoester phosphohydrolase (alkaline optimum), encoded by WP_000114276.1.
- NAD+ + Peptide diphthamide ⇌ H+ + Nicotinamide + Peptide N-(ADP-D-ribosyl)diphthamide in the cytosol. NAD+:peptide-diphthamide N-(ADP-D-ribosyl)transferase, encoded by ECDEC7B_RS02105 or WP_000477828.1.
- Primary alcohol + NAD+ ⇌ Aldehyde + H+ + NADH in the cytosol. primary_alcohol:NAD+ oxidoreductase, encoded by ECDEC7B_RS16380 or ECDEC7B_RS17370 or ECDEC7B_RS02600 or ECDEC7B_RS06015 or ECDEC7B_RS21795 or WP_001058802.1 or WP_000741518.1.
- [Acetyl-CoA carboxylase] phosphate + H2O ⇌ [Acetyl-CoA carboxylase] + H+ + phosphate in the cytosol. [Acetyl-CoA carboxylase] phosphate phosphohydrolase, encoded by WP_000057871.1 or WP_000482901.1.
- Hydrogen peroxide + methanol → formaldehyde + 2 H2O in the cytosol. Peroxidase (Multiple Substrates) (EC 1.11.1.21, 1.11.1.6, 1.11.1.7), encoded by (ECDEC7B_RS04245 or ECDEC7B_RS15055) or (WP_001199463.1 or ECDEC7B_RS04245).
- Secondary alcohol + NAD+ ⇌ H+ + Ketone + NADH in the cytosol. Secondary_alcohol:NAD+ oxidoreductase, encoded by WP_000741518.1 or WP_001058802.1 or ECDEC7B_RS06015 or ECDEC7B_RS21795 or ECDEC7B_RS16380 or ECDEC7B_RS17370 or ECDEC7B_RS02600.